MetaCyc:L-citrulline biosynthesis in an organism or community that the file does not name
Subsystem of Model Exported from COBRA Toolbox (emilpaulitz/PCM), a genome-scale metabolic model of an organism or community that the file does not name. It holds 5 reactions and 6 genes.

1. L-glutamine amidohydrolase, EC 1.4.7.1, 2.6.1.85, 6.3.4.2, 6.3.5.5
   H2O, water + Glutamine -> Ammonia + Glutamate  (chloroplast)
   Genes: ATShahdara_2G27450 or ATShahdara_2G39290 or ATShahdara_5G12990 or ATShahdara_5G52290

2. L-ornithine:2-oxo-acid aminotransferase, EC 2.6.1.13
   alpha-Ketoglutarate, 2-Oxoglutarate + L-Ornithine + H+, proton <-> Glutamate + L-glutamic  (chloroplast)
   Note: Evidence and GPR from Uniprot or BRENDA

3. (spontaneous)
   L-glutamic <-> H2O, water + H+, proton + (S)-1-pyrroline-5-carboxylate  (chloroplast)

4. L-arginine amidinohydrolase, EC 3.5.3.1
   H2O, water + L-Arginine <-> L-Ornithine + Urea  (chloroplast)
   Genes: At4g08870
   Note: Imported from aragem model, gpr from Uniprot

5. Carbamoyl-phosphate:L-ornithine carbamoyltransferase, EC 2.1.3.3
   L-Ornithine + Carbamoyl phosphate <-> Orthophosphate + L-Citrulline  (chloroplast)
   Genes: ATShahdara_1G67520

Genes: ATShahdara_2G27450, ATShahdara_2G39290, ATShahdara_5G12990, ATShahdara_5G52290, ATShahdara_1G67520, At4g08870